L_lactis_3A (DriesClose/Validation-PaRMMoSaHN): pyruvate fermentation to (S)-acetoin
Organism: an organism or community that the file does not name
8 reactions and 7 genes.

reaction | equation | compartment | EC | gene rule | PMID
rxn01685_c0: Acetoin:NAD+ oxidoreductase | NAD + ACTN <=> H+ + NADH + DTYL | cytosol | 1.1.1.304 | EABAIN_05235 | -
rxn00003_c0: pyruvate:pyruvate acetaldehydetransferase (decarboxylating) | H+ + 2 Pyruvate => CO2 + ALCTT | cytosol | 2.2.1.6, 4.1.3.18 | (EABAIN_06315 or EABAIN_06475 or EABAIN_11345) and EABAIN_06480 | -
rxn02185_c0: 2-Acetolactate pyruvate-lyase (carboxylating) | ALCTT + TPP <=> Pyruvate + 2-Hydroxyethyl-ThPP | cytosol | 2.2.1.6, 4.1.3.18 | (EABAIN_06315 or EABAIN_06475 or EABAIN_11345) and EABAIN_06480 | -
rxn00011_c0: pyruvate:thiamin diphosphate acetaldehydetransferase (decarboxylating) | H+ + Pyruvate + TPP => CO2 + 2-Hydroxyethyl-ThPP | cytosol | 2.2.1.6, 4.1.3.18 | EABAIN_00235 and (EABAIN_00240 or EABAIN_06480) and (EABAIN_06315 or EABAIN_06475 or EABAIN_11345) | -
rxn03194_c0: (S)-2-Aceto-2-hydroxybutanoate pyruvate-lyase (carboxylating) | 2-Hydroxyethyl-ThPP + 2-Oxobutyrate <=> TPP + 2-Aceto-2-hydroxybutanoate | cytosol | 2.2.1.6, 4.1.3.18 | (EABAIN_06315 or EABAIN_06475 or EABAIN_11345) and EABAIN_06480 | -
rxn15491_c0: (S)-2-Acetolactate pyruvate-lyase (carboxylating) | TPP + (2S)-2-hydroxy-2-methyl-3-oxobutanoate <=> Pyruvate + 2-Hydroxyethyl-ThPP | cytosol | 2.2.1.6, 4.1.3.18 | (EABAIN_06315 or EABAIN_06475 or EABAIN_11345) and EABAIN_06480 | -
rxn08043_c0: pyruvate:2-oxobutanoate acetaldehydetransferase (decarboxylating) | H+ + Pyruvate + 2-Oxobutyrate => CO2 + 2-Aceto-2-hydroxybutanoate | cytosol | 2.2.1.6, 4.1.3.18 | (EABAIN_06315 or EABAIN_06475 or EABAIN_11345) and EABAIN_06480 | -
rxn15021_c0: pyruvate:pyruvate acetaldehydetransferase (decarboxylating) | H+ + 2 Pyruvate => CO2 + (2S)-2-hydroxy-2-methyl-3-oxobutanoate | cytosol | 2.2.1.6, 4.1.3.18 | (EABAIN_06315 or EABAIN_06475 or EABAIN_11345) and EABAIN_06480 | -